# Polycyclic aromatic hydrocarbon degradation - Amycolatopsis sp. CA-230715
KEGG pathway amyz00624
Organism: Amycolatopsis sp. CA-230715 (Prokaryotes > Bacteria > Actinomycetota > Amycolatopsis)
Genes are placed on KEGG's reference pathway by orthology. The organism may not use every step.
Only part of this genome's gene assignments is listed here.
Class: Metabolism > Xenobiotics biodegradation and metabolism

Reactions:
- 3,4-Dihydroxybenzoate => 3-Carboxy-cis,cis-muconate. 3,4-Dihydroxybenzoate + Oxygen <=> 3-Carboxy-cis,cis-muconate (R01631, EC 1.13.11.3). Catalysed by protocatechuate 3,4-dioxygenase, alpha subunit: pcaG (HUW46_01645); protocatechuate 3,4-dioxygenase, beta subunit: pcaH (HUW46_01646).
